One subsystem of Path2Models BMID000000142739, a genome-scale metabolic model of Buchnera aphidicola subsp. Acyrthosiphon pisum (strain JF99): 1 reaction and 2 genes.
The model assigns no subsystems; reactions are grouped by the KEGG pathway of their KEGG reaction, so a group may be only a fragment of its pathway. Arrows are two-way because the pipeline did not curate directions.

1. 5,10-Methylenetetrahydrofolate:glycine hydroxymethyltransferase, EC 2.1.2.1
   (6R)-5,10-methylenetetrahydrofolate + H2O + glycine ⇌ L-serine + (6S)-5,6,7,8-tetrahydrofolate  (intracellular)
   Genes: CWS_01500 or MetaCyc_BU289_MONOMER

Genes: CWS_01500, MetaCyc_BU289_MONOMER

Subsystem: Cyanoamino acid metabolism